Organism: Arabidopsis thaliana

Reactions catalysed:
TG(16:0/20:0/20:0)[iso3] + Water => Hydrogen Ion + DG(16:0/20:0/0:0) + Arachidic acid
TG(16:0/20:0/20:1(11Z))[iso6] + Water => Hydrogen Ion + DG(16:0/20:0/0:0) + 11Z-Eicosenoic acid
TG(16:0/20:0/20:1(13Z)) + Water => Hydrogen Ion + DG(16:0/20:0/0:0) + Paullinic acid
TG(16:0/20:0/22:0) + Water => Hydrogen Ion + DG(16:0/20:0/0:0) + Behenic acid
TG(16:0/20:0/22:1(13Z)) + Water => Hydrogen Ion + DG(16:0/20:0/0:0) + Erucic acid
TG(16:0/20:1(11Z)/16:0) + Water => Hydrogen Ion + DG(16:0/20:1(11Z)/0:0) + Palmitic acid
TG(16:0/20:1(11Z)/18:0) + Water => Hydrogen Ion + DG(16:0/20:1(11Z)/0:0) + Stearic acid
TG(16:0/20:1(11Z)/18:1(9Z)) + Water => Hydrogen Ion + DG(16:0/20:1(11Z)/0:0) + Oleic acid
TG(16:0/20:1(11Z)/18:1(11Z)) + Water => Hydrogen Ion + DG(16:0/20:1(11Z)/0:0) + cis-Vaccenic acid
TG(16:0/20:1(11Z)/18:2(9Z,12Z)) + Water => Hydrogen Ion + DG(16:0/20:1(11Z)/0:0) + Linoleic acid
TG(16:0/20:1(11Z)/18:3(6Z,9Z,12Z)) + Water => Hydrogen Ion + DG(16:0/20:1(11Z)/0:0) + γ-Linolenic acid
TG(16:0/20:1(11Z)/18:3(9Z,12Z,15Z)) + Water => Hydrogen Ion + DG(16:0/20:1(11Z)/0:0) + α-Linolenic acid
TG(16:0/20:1(11Z)/20:0) + Water => Hydrogen Ion + DG(16:0/20:1(11Z)/0:0) + Arachidic acid
TG(16:0/20:1(11Z)/20:1(11Z))[iso3] + Water => Hydrogen Ion + DG(16:0/20:1(11Z)/0:0) + 11Z-Eicosenoic acid
TG(16:0/20:1(11Z)/20:1(13Z)) + Water => Hydrogen Ion + DG(16:0/20:1(11Z)/0:0) + Paullinic acid
TG(16:0/20:1(11Z)/22:0) + Water => Hydrogen Ion + DG(16:0/20:1(11Z)/0:0) + Behenic acid
TG(16:0/20:1(11Z)/22:1(13Z)) + Water => Hydrogen Ion + DG(16:0/20:1(11Z)/0:0) + Erucic acid
TG(16:0/20:1(13Z)/16:0) + Water => Hydrogen Ion + DG(16:0/20:1(13Z)/0:0) + Palmitic acid
TG(16:0/20:1(13Z)/18:0) + Water => Hydrogen Ion + DG(16:0/20:1(13Z)/0:0) + Stearic acid
TG(16:0/20:1(13Z)/18:1(9Z)) + Water => Hydrogen Ion + DG(16:0/20:1(13Z)/0:0) + Oleic acid
TG(16:0/20:1(13Z)/18:1(11Z)) + Water => Hydrogen Ion + DG(16:0/20:1(13Z)/0:0) + cis-Vaccenic acid
TG(16:0/20:1(13Z)/18:2(9Z,12Z)) + Water => Hydrogen Ion + DG(16:0/20:1(13Z)/0:0) + Linoleic acid
TG(16:0/20:1(13Z)/18:3(6Z,9Z,12Z)) + Water => Hydrogen Ion + DG(16:0/20:1(13Z)/0:0) + γ-Linolenic acid
TG(16:0/20:1(13Z)/18:3(9Z,12Z,15Z)) + Water => Hydrogen Ion + DG(16:0/20:1(13Z)/0:0) + α-Linolenic acid
TG(16:0/20:1(13Z)/20:0) + Water => Hydrogen Ion + DG(16:0/20:1(13Z)/0:0) + Arachidic acid
TG(16:0/20:1(13Z)/20:1(11Z)) + Water => Hydrogen Ion + DG(16:0/20:1(13Z)/0:0) + 11Z-Eicosenoic acid
TG(16:0/20:1(13Z)/20:1(13Z)) + Water => Hydrogen Ion + DG(16:0/20:1(13Z)/0:0) + Paullinic acid
TG(16:0/20:1(13Z)/22:0) + Water => Hydrogen Ion + DG(16:0/20:1(13Z)/0:0) + Behenic acid
TG(16:0/20:1(13Z)/22:1(13Z)) + Water => Hydrogen Ion + DG(16:0/20:1(13Z)/0:0) + Erucic acid
TG(16:0/22:0/16:0) + Water => Hydrogen Ion + DG(16:0/22:0/0:0) + Palmitic acid
TG(16:0/22:0/18:0) + Water => Hydrogen Ion + DG(16:0/22:0/0:0) + Stearic acid
TG(16:0/22:0/18:1(9Z)) + Water => Hydrogen Ion + DG(16:0/22:0/0:0) + Oleic acid
TG(16:0/22:0/18:1(11Z)) + Water => Hydrogen Ion + DG(16:0/22:0/0:0) + cis-Vaccenic acid
TG(16:0/22:0/18:2(9Z,12Z)) + Water => Hydrogen Ion + DG(16:0/22:0/0:0) + Linoleic acid
TG(16:0/22:0/18:3(6Z,9Z,12Z)) + Water => Hydrogen Ion + DG(16:0/22:0/0:0) + γ-Linolenic acid
TG(16:0/22:0/18:3(9Z,12Z,15Z)) + Water => Hydrogen Ion + DG(16:0/22:0/0:0) + α-Linolenic acid
TG(16:0/22:0/20:0) + Water => Hydrogen Ion + DG(16:0/22:0/0:0) + Arachidic acid
TG(16:0/22:0/20:1(11Z)) + Water => Hydrogen Ion + DG(16:0/22:0/0:0) + 11Z-Eicosenoic acid
TG(16:0/22:0/20:1(13Z)) + Water => Hydrogen Ion + DG(16:0/22:0/0:0) + Paullinic acid
TG(16:0/22:0/22:0) + Water => Hydrogen Ion + DG(16:0/22:0/0:0) + Behenic acid
TG(16:0/22:0/22:1(13Z)) + Water => Hydrogen Ion + DG(16:0/22:0/0:0) + Erucic acid
TG(16:0/22:1(13Z)/16:0) + Water => Hydrogen Ion + DG(16:0/22:1(13Z)/0:0) + Palmitic acid
TG(16:0/22:1(13Z)/18:0) + Water => Hydrogen Ion + DG(16:0/22:1(13Z)/0:0) + Stearic acid
TG(16:0/22:1(13Z)/18:1(9Z)) + Water => Hydrogen Ion + DG(16:0/22:1(13Z)/0:0) + Oleic acid
TG(16:0/22:1(13Z)/18:1(11Z)) + Water => Hydrogen Ion + DG(16:0/22:1(13Z)/0:0) + cis-Vaccenic acid
TG(16:0/22:1(13Z)/18:2(9Z,12Z)) + Water => Hydrogen Ion + DG(16:0/22:1(13Z)/0:0) + Linoleic acid
TG(16:0/22:1(13Z)/18:3(6Z,9Z,12Z)) + Water => Hydrogen Ion + DG(16:0/22:1(13Z)/0:0) + γ-Linolenic acid
TG(16:0/22:1(13Z)/18:3(9Z,12Z,15Z)) + Water => Hydrogen Ion + DG(16:0/22:1(13Z)/0:0) + α-Linolenic acid
TG(16:0/22:1(13Z)/20:0) + Water => Hydrogen Ion + DG(16:0/22:1(13Z)/0:0) + Arachidic acid
TG(16:0/22:1(13Z)/20:1(11Z)) + Water => Hydrogen Ion + DG(16:0/22:1(13Z)/0:0) + 11Z-Eicosenoic acid
TG(16:0/22:1(13Z)/20:1(13Z)) + Water => Hydrogen Ion + DG(16:0/22:1(13Z)/0:0) + Paullinic acid
TG(16:0/22:1(13Z)/22:0) + Water => Hydrogen Ion + DG(16:0/22:1(13Z)/0:0) + Behenic acid
TG(16:0/22:1(13Z)/22:1(13Z)) + Water => Hydrogen Ion + DG(16:0/22:1(13Z)/0:0) + Erucic acid
TG(18:0/16:0/16:0) + Water => Hydrogen Ion + DG(18:0/16:0/0:0) + Palmitic acid
TG(18:0/16:0/18:0) + Water => Hydrogen Ion + DG(18:0/16:0/0:0) + Stearic acid
TG(18:0/16:0/18:1(9Z)) + Water => Hydrogen Ion + DG(18:0/16:0/0:0) + Oleic acid
TG(18:0/16:0/18:1(11Z))[iso6] + Water => Hydrogen Ion + DG(18:0/16:0/0:0) + cis-Vaccenic acid
TG(18:0/16:0/18:2(9Z,12Z)) + Water => Hydrogen Ion + DG(18:0/16:0/0:0) + Linoleic acid
TG(18:0/16:0/18:3(6Z,9Z,12Z)) + Water => Hydrogen Ion + DG(18:0/16:0/0:0) + γ-Linolenic acid
TG(18:0/16:0/18:3(9Z,12Z,15Z))[iso6] + Water => Hydrogen Ion + DG(18:0/16:0/0:0) + α-Linolenic acid
TG(18:0/16:0/20:0) + Water => Hydrogen Ion + DG(18:0/16:0/0:0) + Arachidic acid
TG(18:0/16:0/20:1(11Z)) + Water => Hydrogen Ion + DG(18:0/16:0/0:0) + 11Z-Eicosenoic acid
TG(18:0/16:0/20:1(13Z)) + Water => Hydrogen Ion + DG(18:0/16:0/0:0) + Paullinic acid
TG(18:0/16:0/22:0) + Water => Hydrogen Ion + DG(18:0/16:0/0:0) + Behenic acid
TG(18:0/16:0/22:1(13Z)) + Water => Hydrogen Ion + DG(18:0/16:0/0:0) + Erucic acid
TG(18:0/18:0/16:0) + Water => Hydrogen Ion + DG(18:0/18:0/0:0) + Palmitic acid
TG(18:0/18:0/18:0) + Water => Hydrogen Ion + DG(18:0/18:0/0:0) + Stearic acid
TG(18:0/18:0/18:1(9Z))[iso3] + Water => Hydrogen Ion + DG(18:0/18:0/0:0) + Oleic acid
TG(18:0/18:0/18:1(11Z))[iso3] + Water => Hydrogen Ion + DG(18:0/18:0/0:0) + cis-Vaccenic acid
TG(18:0/18:0/18:2(9Z,12Z))[iso3] + Water => Hydrogen Ion + DG(18:0/18:0/0:0) + Linoleic acid
TG(18:0/18:0/18:3(6Z,9Z,12Z)) + Water => Hydrogen Ion + DG(18:0/18:0/0:0) + γ-Linolenic acid
TG(18:0/18:0/18:3(9Z,12Z,15Z)) + Water => Hydrogen Ion + DG(18:0/18:0/0:0) + α-Linolenic acid
TG(18:0/18:0/20:0)[iso3] + Water => Hydrogen Ion + DG(18:0/18:0/0:0) + Arachidic acid
TG(18:0/18:0/20:1(11Z))[iso3] + Water => Hydrogen Ion + DG(18:0/18:0/0:0) + 11Z-Eicosenoic acid
TG(18:0/18:0/20:1(13Z)) + Water => Hydrogen Ion + DG(18:0/18:0/0:0) + Paullinic acid
TG(18:0/18:0/22:0) + Water => Hydrogen Ion + DG(18:0/18:0/0:0) + Behenic acid
TG(18:0/18:0/22:1(13Z)) + Water => Hydrogen Ion + DG(18:0/18:0/0:0) + Erucic acid
TG(18:0/18:1(9Z)/16:0) + Water => Hydrogen Ion + DG(18:0/18:1(9Z)/0:0) + Palmitic acid
TG(18:0/18:1(9Z)/18:0) + Water => Hydrogen Ion + DG(18:0/18:1(9Z)/0:0) + Stearic acid
TG(18:0/18:1(9Z)/18:1(9Z))[iso3] + Water => Hydrogen Ion + DG(18:0/18:1(9Z)/0:0) + Oleic acid
TG(18:0/18:1(9Z)/18:1(11Z)) + Water => Hydrogen Ion + DG(18:0/18:1(9Z)/0:0) + cis-Vaccenic acid
TG(18:0/18:1(9Z)/18:2(9Z,12Z))[iso6] + Water => Hydrogen Ion + DG(18:0/18:1(9Z)/0:0) + Linoleic acid
TG(18:0/18:1(9Z)/18:3(6Z,9Z,12Z)) + Water => Hydrogen Ion + DG(18:0/18:1(9Z)/0:0) + γ-Linolenic acid
TG(18:0/18:1(9Z)/18:3(9Z,12Z,15Z)) + Water => Hydrogen Ion + DG(18:0/18:1(9Z)/0:0) + α-Linolenic acid
TG(18:0/18:1(9Z)/20:0)[iso6] + Water => Hydrogen Ion + DG(18:0/18:1(9Z)/0:0) + Arachidic acid
TG(18:0/18:1(9Z)/20:1(11Z))[iso6] + Water => Hydrogen Ion + DG(18:0/18:1(9Z)/0:0) + 11Z-Eicosenoic acid
TG(18:0/18:1(9Z)/22:0) + Water => Hydrogen Ion + DG(18:0/18:1(9Z)/0:0) + Behenic acid
TG(18:0/18:1(9Z)/22:1(13Z)) + Water => Hydrogen Ion + DG(18:0/18:1(9Z)/0:0) + Erucic acid
TG(18:0/18:1(11Z)/16:0) + Water => Hydrogen Ion + DG(18:0/18:1(11Z)/0:0) + Palmitic acid
TG(18:0/18:1(11Z)/18:0) + Water => Hydrogen Ion + DG(18:0/18:1(11Z)/0:0) + Stearic acid
TG(18:0/18:1(11Z)/18:1(9Z)) + Water => Hydrogen Ion + DG(18:0/18:1(11Z)/0:0) + Oleic acid
TG(18:0/18:1(11Z)/18:1(11Z)) + Water => Hydrogen Ion + DG(18:0/18:1(11Z)/0:0) + cis-Vaccenic acid
TG(18:0/18:1(11Z)/18:2(9Z,12Z)) + Water => Hydrogen Ion + DG(18:0/18:1(11Z)/0:0) + Linoleic acid
TG(18:0/18:1(11Z)/18:3(6Z,9Z,12Z)) + Water => Hydrogen Ion + DG(18:0/18:1(11Z)/0:0) + γ-Linolenic acid
TG(18:0/18:1(11Z)/18:3(9Z,12Z,15Z)) + Water => Hydrogen Ion + DG(18:0/18:1(11Z)/0:0) + α-Linolenic acid
TG(18:0/18:1(11Z)/20:0) + Water => Hydrogen Ion + DG(18:0/18:1(11Z)/0:0) + Arachidic acid
TG(18:0/18:1(11Z)/22:0) + Water => Hydrogen Ion + DG(18:0/18:1(11Z)/0:0) + Behenic acid
TG(18:0/18:1(11Z)/22:1(13Z)) + Water => Hydrogen Ion + DG(18:0/18:1(11Z)/0:0) + Erucic acid
TG(18:0/18:2(9Z,12Z)/16:0) + Water => Hydrogen Ion + DG(18:0/18:2(9Z,12Z)/0:0) + Palmitic acid
TG(18:0/18:2(9Z,12Z)/18:0) + Water => Hydrogen Ion + DG(18:0/18:2(9Z,12Z)/0:0) + Stearic acid
TG(18:0/18:2(9Z,12Z)/18:2(9Z,12Z))[iso3] + Water => Hydrogen Ion + DG(18:0/18:2(9Z,12Z)/0:0) + Linoleic acid
TG(18:0/18:2(9Z,12Z)/20:0)[iso6] + Water => Hydrogen Ion + DG(18:0/18:2(9Z,12Z)/0:0) + Arachidic acid
TG(18:0/18:2(9Z,12Z)/20:1(11Z))[iso6] + Water => Hydrogen Ion + DG(18:0/18:2(9Z,12Z)/0:0) + 11Z-Eicosenoic acid
TG(18:0/18:2(9Z,12Z)/22:0) + Water => Hydrogen Ion + DG(18:0/18:2(9Z,12Z)/0:0) + Behenic acid
TG(18:0/18:2(9Z,12Z)/22:1(13Z)) + Water => Hydrogen Ion + DG(18:0/18:2(9Z,12Z)/0:0) + Erucic acid
TG(18:0/18:3(6Z,9Z,12Z)/16:0) + Water => Hydrogen Ion + DG(18:0/18:3(6Z,9Z,12Z)/0:0) + Palmitic acid
TG(18:0/18:3(6Z,9Z,12Z)/18:0) + Water => Hydrogen Ion + DG(18:0/18:3(6Z,9Z,12Z)/0:0) + Stearic acid
TG(18:0/18:3(6Z,9Z,12Z)/18:1(9Z)) + Water => Hydrogen Ion + DG(18:0/18:3(6Z,9Z,12Z)/0:0) + Oleic acid
TG(18:0/18:3(6Z,9Z,12Z)/18:1(11Z)) + Water => Hydrogen Ion + DG(18:0/18:3(6Z,9Z,12Z)/0:0) + cis-Vaccenic acid
TG(18:0/18:3(6Z,9Z,12Z)/18:2(9Z,12Z)) + Water => Hydrogen Ion + DG(18:0/18:3(6Z,9Z,12Z)/0:0) + Linoleic acid
TG(18:0/18:3(6Z,9Z,12Z)/18:3(6Z,9Z,12Z)) + Water => Hydrogen Ion + DG(18:0/18:3(6Z,9Z,12Z)/0:0) + γ-Linolenic acid
TG(18:0/18:3(6Z,9Z,12Z)/18:3(9Z,12Z,15Z)) + Water => Hydrogen Ion + DG(18:0/18:3(6Z,9Z,12Z)/0:0) + α-Linolenic acid
TG(18:0/18:3(6Z,9Z,12Z)/20:0) + Water => Hydrogen Ion + DG(18:0/18:3(6Z,9Z,12Z)/0:0) + Arachidic acid
TG(18:0/18:3(6Z,9Z,12Z)/22:0) + Water => Hydrogen Ion + DG(18:0/18:3(6Z,9Z,12Z)/0:0) + Behenic acid
TG(18:0/18:3(6Z,9Z,12Z)/22:1(13Z)) + Water => Hydrogen Ion + DG(18:0/18:3(6Z,9Z,12Z)/0:0) + Erucic acid
TG(18:0/18:3(9Z,12Z,15Z)/16:0) + Water => Hydrogen Ion + DG(18:0/18:3(9Z,12Z,15Z)/0:0) + Palmitic acid
TG(18:0/18:3(9Z,12Z,15Z)/18:0) + Water => Hydrogen Ion + DG(18:0/18:3(9Z,12Z,15Z)/0:0) + Stearic acid
TG(18:0/18:3(9Z,12Z,15Z)/18:1(9Z)) + Water => Hydrogen Ion + DG(18:0/18:3(9Z,12Z,15Z)/0:0) + Oleic acid
TG(18:0/18:3(9Z,12Z,15Z)/18:1(11Z)) + Water => Hydrogen Ion + DG(18:0/18:3(9Z,12Z,15Z)/0:0) + cis-Vaccenic acid
TG(18:0/18:3(9Z,12Z,15Z)/18:2(9Z,12Z)) + Water => Hydrogen Ion + DG(18:0/18:3(9Z,12Z,15Z)/0:0) + Linoleic acid
TG(18:0/18:3(9Z,12Z,15Z)/18:3(6Z,9Z,12Z)) + Water => Hydrogen Ion + DG(18:0/18:3(9Z,12Z,15Z)/0:0) + γ-Linolenic acid
TG(18:0/18:3(9Z,12Z,15Z)/18:3(9Z,12Z,15Z)) + Water => Hydrogen Ion + DG(18:0/18:3(9Z,12Z,15Z)/0:0) + α-Linolenic acid
TG(18:0/18:3(9Z,12Z,15Z)/20:0) + Water => Hydrogen Ion + DG(18:0/18:3(9Z,12Z,15Z)/0:0) + Arachidic acid
TG(18:0/18:3(9Z,12Z,15Z)/22:0) + Water => Hydrogen Ion + DG(18:0/18:3(9Z,12Z,15Z)/0:0) + Behenic acid
TG(18:0/18:3(9Z,12Z,15Z)/22:1(13Z)) + Water => Hydrogen Ion + DG(18:0/18:3(9Z,12Z,15Z)/0:0) + Erucic acid
TG(18:0/20:0/16:0) + Water => Hydrogen Ion + DG(18:0/20:0/0:0) + Palmitic acid
TG(18:0/20:0/18:0) + Water => Hydrogen Ion + DG(18:0/20:0/0:0) + Stearic acid
TG(18:0/20:0/18:1(9Z)) + Water => Hydrogen Ion + DG(18:0/20:0/0:0) + Oleic acid
TG(18:0/20:0/18:1(11Z)) + Water => Hydrogen Ion + DG(18:0/20:0/0:0) + cis-Vaccenic acid
TG(18:0/20:0/18:2(9Z,12Z)) + Water => Hydrogen Ion + DG(18:0/20:0/0:0) + Linoleic acid
TG(18:0/20:0/18:3(6Z,9Z,12Z)) + Water => Hydrogen Ion + DG(18:0/20:0/0:0) + γ-Linolenic acid
TG(18:0/20:0/18:3(9Z,12Z,15Z)) + Water => Hydrogen Ion + DG(18:0/20:0/0:0) + α-Linolenic acid
TG(18:0/20:0/20:0)[iso3] + Water => Hydrogen Ion + DG(18:0/20:0/0:0) + Arachidic acid
TG(18:0/20:0/20:1(11Z))[iso6] + Water => Hydrogen Ion + DG(18:0/20:0/0:0) + 11Z-Eicosenoic acid
TG(18:0/20:0/20:1(13Z)) + Water => Hydrogen Ion + DG(18:0/20:0/0:0) + Paullinic acid
TG(18:0/20:0/22:0) + Water => Hydrogen Ion + DG(18:0/20:0/0:0) + Behenic acid
TG(18:0/20:0/22:1(13Z)) + Water => Hydrogen Ion + DG(18:0/20:0/0:0) + Erucic acid
TG(18:0/20:1(11Z)/16:0) + Water => Hydrogen Ion + DG(18:0/20:1(11Z)/0:0) + Palmitic acid
TG(18:0/20:1(11Z)/18:0) + Water => Hydrogen Ion + DG(18:0/20:1(11Z)/0:0) + Stearic acid
TG(18:0/20:1(11Z)/18:1(9Z)) + Water => Hydrogen Ion + DG(18:0/20:1(11Z)/0:0) + Oleic acid
TG(18:0/20:1(11Z)/18:1(11Z)) + Water => Hydrogen Ion + DG(18:0/20:1(11Z)/0:0) + cis-Vaccenic acid
TG(18:0/20:1(11Z)/18:2(9Z,12Z)) + Water => Hydrogen Ion + DG(18:0/20:1(11Z)/0:0) + Linoleic acid
TG(18:0/20:1(11Z)/18:3(6Z,9Z,12Z)) + Water => Hydrogen Ion + DG(18:0/20:1(11Z)/0:0) + γ-Linolenic acid
TG(18:0/20:1(11Z)/18:3(9Z,12Z,15Z)) + Water => Hydrogen Ion + DG(18:0/20:1(11Z)/0:0) + α-Linolenic acid
TG(18:0/20:1(11Z)/20:0) + Water => Hydrogen Ion + DG(18:0/20:1(11Z)/0:0) + Arachidic acid
TG(18:0/20:1(11Z)/20:1(11Z))[iso3] + Water => Hydrogen Ion + DG(18:0/20:1(11Z)/0:0) + 11Z-Eicosenoic acid
TG(18:0/20:1(11Z)/20:1(13Z)) + Water => Hydrogen Ion + DG(18:0/20:1(11Z)/0:0) + Paullinic acid
TG(18:0/20:1(11Z)/22:0) + Water => Hydrogen Ion + DG(18:0/20:1(11Z)/0:0) + Behenic acid
TG(18:0/20:1(11Z)/22:1(13Z)) + Water => Hydrogen Ion + DG(18:0/20:1(11Z)/0:0) + Erucic acid
TG(18:0/20:1(13Z)/16:0) + Water => Hydrogen Ion + DG(18:0/20:1(13Z)/0:0) + Palmitic acid
TG(18:0/20:1(13Z)/18:0) + Water => Hydrogen Ion + DG(18:0/20:1(13Z)/0:0) + Stearic acid
TG(18:0/20:1(13Z)/18:1(9Z)) + Water => Hydrogen Ion + DG(18:0/20:1(13Z)/0:0) + Oleic acid
TG(18:0/20:1(13Z)/18:1(11Z)) + Water => Hydrogen Ion + DG(18:0/20:1(13Z)/0:0) + cis-Vaccenic acid
TG(18:0/20:1(13Z)/18:2(9Z,12Z)) + Water => Hydrogen Ion + DG(18:0/20:1(13Z)/0:0) + Linoleic acid
TG(18:0/20:1(13Z)/18:3(6Z,9Z,12Z)) + Water => Hydrogen Ion + DG(18:0/20:1(13Z)/0:0) + γ-Linolenic acid
TG(18:0/20:1(13Z)/18:3(9Z,12Z,15Z)) + Water => Hydrogen Ion + DG(18:0/20:1(13Z)/0:0) + α-Linolenic acid
TG(18:0/20:1(13Z)/20:0) + Water => Hydrogen Ion + DG(18:0/20:1(13Z)/0:0) + Arachidic acid
TG(18:0/20:1(13Z)/20:1(11Z)) + Water => Hydrogen Ion + DG(18:0/20:1(13Z)/0:0) + 11Z-Eicosenoic acid
TG(18:0/20:1(13Z)/20:1(13Z)) + Water => Hydrogen Ion + DG(18:0/20:1(13Z)/0:0) + Paullinic acid
TG(18:0/20:1(13Z)/22:0) + Water => Hydrogen Ion + DG(18:0/20:1(13Z)/0:0) + Behenic acid
TG(18:0/20:1(13Z)/22:1(13Z)) + Water => Hydrogen Ion + DG(18:0/20:1(13Z)/0:0) + Erucic acid
TG(18:0/22:0/16:0) + Water => Hydrogen Ion + DG(18:0/22:0/0:0) + Palmitic acid
TG(18:0/22:0/18:0) + Water => Hydrogen Ion + DG(18:0/22:0/0:0) + Stearic acid
TG(18:0/22:0/18:1(9Z)) + Water => Hydrogen Ion + DG(18:0/22:0/0:0) + Oleic acid
TG(18:0/22:0/18:1(11Z)) + Water => Hydrogen Ion + DG(18:0/22:0/0:0) + cis-Vaccenic acid
TG(18:0/22:0/18:2(9Z,12Z)) + Water => Hydrogen Ion + DG(18:0/22:0/0:0) + Linoleic acid
TG(18:0/22:0/18:3(6Z,9Z,12Z)) + Water => Hydrogen Ion + DG(18:0/22:0/0:0) + γ-Linolenic acid
TG(18:0/22:0/18:3(9Z,12Z,15Z)) + Water => Hydrogen Ion + DG(18:0/22:0/0:0) + α-Linolenic acid
TG(18:0/22:0/20:0) + Water => Hydrogen Ion + DG(18:0/22:0/0:0) + Arachidic acid
TG(18:0/22:0/20:1(11Z)) + Water => Hydrogen Ion + DG(18:0/22:0/0:0) + 11Z-Eicosenoic acid
TG(18:0/22:0/20:1(13Z)) + Water => Hydrogen Ion + DG(18:0/22:0/0:0) + Paullinic acid
TG(18:0/22:0/22:0) + Water => Hydrogen Ion + DG(18:0/22:0/0:0) + Behenic acid
TG(18:0/22:0/22:1(13Z)) + Water => Hydrogen Ion + DG(18:0/22:0/0:0) + Erucic acid
TG(18:0/22:1(13Z)/16:0) + Water => Hydrogen Ion + DG(18:0/22:1(13Z)/0:0) + Palmitic acid
TG(18:0/22:1(13Z)/18:0) + Water => Hydrogen Ion + DG(18:0/22:1(13Z)/0:0) + Stearic acid
TG(18:0/22:1(13Z)/18:1(9Z)) + Water => Hydrogen Ion + DG(18:0/22:1(13Z)/0:0) + Oleic acid
TG(18:0/22:1(13Z)/18:1(11Z)) + Water => Hydrogen Ion + DG(18:0/22:1(13Z)/0:0) + cis-Vaccenic acid
TG(18:0/22:1(13Z)/18:2(9Z,12Z)) + Water => Hydrogen Ion + DG(18:0/22:1(13Z)/0:0) + Linoleic acid
TG(18:0/22:1(13Z)/18:3(6Z,9Z,12Z)) + Water => Hydrogen Ion + DG(18:0/22:1(13Z)/0:0) + γ-Linolenic acid
TG(18:0/22:1(13Z)/18:3(9Z,12Z,15Z)) + Water => Hydrogen Ion + DG(18:0/22:1(13Z)/0:0) + α-Linolenic acid
TG(18:0/22:1(13Z)/20:0) + Water => Hydrogen Ion + DG(18:0/22:1(13Z)/0:0) + Arachidic acid
TG(18:0/22:1(13Z)/20:1(11Z)) + Water => Hydrogen Ion + DG(18:0/22:1(13Z)/0:0) + 11Z-Eicosenoic acid
TG(18:0/22:1(13Z)/20:1(13Z)) + Water => Hydrogen Ion + DG(18:0/22:1(13Z)/0:0) + Paullinic acid
TG(18:0/22:1(13Z)/22:0) + Water => Hydrogen Ion + DG(18:0/22:1(13Z)/0:0) + Behenic acid
TG(18:0/22:1(13Z)/22:1(13Z)) + Water => Hydrogen Ion + DG(18:0/22:1(13Z)/0:0) + Erucic acid
TG(18:1(9Z)/16:0/16:0) + Water => Hydrogen Ion + DG(18:1(9Z)/16:0/0:0) + Palmitic acid
TG(18:1(9Z)/16:0/18:0) + Water => Hydrogen Ion + DG(18:1(9Z)/16:0/0:0) + Stearic acid
TG(18:1(9Z)/16:0/18:1(9Z)) + Water => Hydrogen Ion + DG(18:1(9Z)/16:0/0:0) + Oleic acid
TG(18:1(9Z)/16:0/18:1(11Z)) + Water => Hydrogen Ion + DG(18:1(9Z)/16:0/0:0) + cis-Vaccenic acid
TG(18:1(9Z)/16:0/18:2(9Z,12Z)) + Water => Hydrogen Ion + DG(18:1(9Z)/16:0/0:0) + Linoleic acid
TG(18:1(9Z)/16:0/18:3(6Z,9Z,12Z)) + Water => Hydrogen Ion + DG(18:1(9Z)/16:0/0:0) + γ-Linolenic acid
TG(18:1(9Z)/16:0/18:3(9Z,12Z,15Z))[iso6] + Water => Hydrogen Ion + DG(18:1(9Z)/16:0/0:0) + α-Linolenic acid
TG(18:1(9Z)/16:0/20:0) + Water => Hydrogen Ion + DG(18:1(9Z)/16:0/0:0) + Arachidic acid
TG(18:1(9Z)/16:0/20:1(11Z)) + Water => Hydrogen Ion + DG(18:1(9Z)/16:0/0:0) + 11Z-Eicosenoic acid
TG(18:1(9Z)/16:0/20:1(13Z)) + Water => Hydrogen Ion + DG(18:1(9Z)/16:0/0:0) + Paullinic acid
TG(18:1(9Z)/16:0/22:0) + Water => Hydrogen Ion + DG(18:1(9Z)/16:0/0:0) + Behenic acid
TG(18:1(9Z)/16:0/22:1(13Z)) + Water => Hydrogen Ion + DG(18:1(9Z)/16:0/0:0) + Erucic acid
TG(18:1(9Z)/18:0/16:0) + Water => Hydrogen Ion + DG(18:1(9Z)/18:0/0:0) + Palmitic acid
TG(18:1(9Z)/18:0/18:0) + Water => Hydrogen Ion + DG(18:1(9Z)/18:0/0:0) + Stearic acid
TG(18:1(9Z)/18:0/18:1(9Z)) + Water => Hydrogen Ion + DG(18:1(9Z)/18:0/0:0) + Oleic acid
TG(18:1(9Z)/18:0/18:1(11Z)) + Water => Hydrogen Ion + DG(18:1(9Z)/18:0/0:0) + cis-Vaccenic acid
TG(18:1(9Z)/18:0/18:2(9Z,12Z)) + Water => Hydrogen Ion + DG(18:1(9Z)/18:0/0:0) + Linoleic acid
TG(18:1(9Z)/18:0/18:3(6Z,9Z,12Z)) + Water => Hydrogen Ion + DG(18:1(9Z)/18:0/0:0) + γ-Linolenic acid
TG(18:1(9Z)/18:0/18:3(9Z,12Z,15Z))[iso6] + Water => Hydrogen Ion + DG(18:1(9Z)/18:0/0:0) + α-Linolenic acid
TG(18:1(9Z)/18:0/20:0) + Water => Hydrogen Ion + DG(18:1(9Z)/18:0/0:0) + Arachidic acid
TG(18:1(9Z)/18:0/20:1(11Z)) + Water => Hydrogen Ion + DG(18:1(9Z)/18:0/0:0) + 11Z-Eicosenoic acid
TG(18:1(9Z)/18:0/20:1(13Z)) + Water => Hydrogen Ion + DG(18:1(9Z)/18:0/0:0) + Paullinic acid
TG(18:1(9Z)/18:0/22:0) + Water => Hydrogen Ion + DG(18:1(9Z)/18:0/0:0) + Behenic acid
TG(18:1(9Z)/18:0/22:1(13Z)) + Water => Hydrogen Ion + DG(18:1(9Z)/18:0/0:0) + Erucic acid
TG(18:1(9Z)/18:1(9Z)/16:0) + Water => Hydrogen Ion + DG(18:1(9Z)/18:1(9Z)/0:0) + Palmitic acid
TG(18:1(9Z)/18:1(9Z)/18:0) + Water => Hydrogen Ion + DG(18:1(9Z)/18:1(9Z)/0:0) + Stearic acid
TG(18:1(9Z)/18:1(9Z)/18:1(9Z))[iso] + Water => Hydrogen Ion + DG(18:1(9Z)/18:1(9Z)/0:0) + Oleic acid
TG(18:1(9Z)/18:1(9Z)/18:1(11Z)) + Water => Hydrogen Ion + DG(18:1(9Z)/18:1(9Z)/0:0) + cis-Vaccenic acid
TG(18:1(9Z)/18:1(9Z)/18:2(9Z,12Z))[iso3] + Water => Hydrogen Ion + DG(18:1(9Z)/18:1(9Z)/0:0) + Linoleic acid
TG(18:1(9Z)/18:1(9Z)/18:3(6Z,9Z,12Z))[iso6] + Water => Hydrogen Ion + DG(18:1(9Z)/18:1(9Z)/0:0) + γ-Linolenic acid
TG(18:1(9Z)/18:1(9Z)/18:3(9Z,12Z,15Z))[iso3] + Water => Hydrogen Ion + DG(18:1(9Z)/18:1(9Z)/0:0) + α-Linolenic acid
TG(18:1(9Z)/18:1(9Z)/20:0)[iso3] + Water => Hydrogen Ion + DG(18:1(9Z)/18:1(9Z)/0:0) + Arachidic acid
TG(18:1(9Z)/18:1(9Z)/20:1(11Z))[iso3] + Water => Hydrogen Ion + DG(18:1(9Z)/18:1(9Z)/0:0) + 11Z-Eicosenoic acid
TG(18:1(9Z)/18:1(9Z)/20:1(13Z)) + Water => Hydrogen Ion + DG(18:1(9Z)/18:1(9Z)/0:0) + Paullinic acid
TG(18:1(9Z)/18:1(9Z)/22:0) + Water => Hydrogen Ion + DG(18:1(9Z)/18:1(9Z)/0:0) + Behenic acid
TG(18:1(9Z)/18:1(9Z)/22:1(13Z))[iso3] + Water => Hydrogen Ion + DG(18:1(9Z)/18:1(9Z)/0:0) + Erucic acid
TG(18:1(9Z)/18:1(11Z)/16:0) + Water => Hydrogen Ion + DG(18:1(9Z)/18:1(11Z)/0:0) + Palmitic acid
TG(18:1(9Z)/18:1(11Z)/18:0) + Water => Hydrogen Ion + DG(18:1(9Z)/18:1(11Z)/0:0) + Stearic acid
TG(18:1(9Z)/18:1(11Z)/18:1(9Z))[iso3] + Water => Hydrogen Ion + DG(18:1(9Z)/18:1(11Z)/0:0) + Oleic acid
TG(18:1(9Z)/18:1(11Z)/18:1(11Z)) + Water => Hydrogen Ion + DG(18:1(9Z)/18:1(11Z)/0:0) + cis-Vaccenic acid
TG(18:1(9Z)/18:1(11Z)/18:2(9Z,12Z))[iso6] + Water => Hydrogen Ion + DG(18:1(9Z)/18:1(11Z)/0:0) + Linoleic acid
TG(18:1(9Z)/18:1(11Z)/18:3(6Z,9Z,12Z)) + Water => Hydrogen Ion + DG(18:1(9Z)/18:1(11Z)/0:0) + γ-Linolenic acid
TG(18:1(9Z)/18:1(11Z)/18:3(9Z,12Z,15Z)) + Water => Hydrogen Ion + DG(18:1(9Z)/18:1(11Z)/0:0) + α-Linolenic acid
TG(18:1(9Z)/18:1(11Z)/20:0) + Water => Hydrogen Ion + DG(18:1(9Z)/18:1(11Z)/0:0) + Arachidic acid
TG(18:1(9Z)/18:1(11Z)/20:1(11Z)) + Water => Hydrogen Ion + DG(18:1(9Z)/18:1(11Z)/0:0) + 11Z-Eicosenoic acid
TG(18:1(9Z)/18:1(11Z)/20:1(13Z)) + Water => Hydrogen Ion + DG(18:1(9Z)/18:1(11Z)/0:0) + Paullinic acid
TG(18:1(9Z)/18:1(11Z)/22:0) + Water => Hydrogen Ion + DG(18:1(9Z)/18:1(11Z)/0:0) + Behenic acid
TG(18:1(9Z)/18:1(11Z)/22:1(13Z)) + Water => Hydrogen Ion + DG(18:1(9Z)/18:1(11Z)/0:0) + Erucic acid
TG(18:1(9Z)/18:2(9Z,12Z)/16:0) + Water => Hydrogen Ion + DG(18:1(9Z)/18:2(9Z,12Z)/0:0) + Palmitic acid
TG(18:1(9Z)/18:2(9Z,12Z)/18:0) + Water => Hydrogen Ion + DG(18:1(9Z)/18:2(9Z,12Z)/0:0) + Stearic acid
TG(18:1(9Z)/18:2(9Z,12Z)/18:2(9Z,12Z))[iso3] + Water => Hydrogen Ion + DG(18:1(9Z)/18:2(9Z,12Z)/0:0) + Linoleic acid
TG(18:1(9Z)/18:2(9Z,12Z)/20:0)[iso6] + Water => Hydrogen Ion + DG(18:1(9Z)/18:2(9Z,12Z)/0:0) + Arachidic acid

Enzyme or complex: Triacylglycerol lipase (SDP1, UniProt Q9LZA6) (part 2 of 8)